Metabolic pathways - Arsenophonus apicola ArsBeeUS (part 2 of 6)
KEGG pathway aet01100
Organism: Arsenophonus apicola ArsBeeUS (Prokaryotes > Bacteria > Enterobacteria > Arsenophonus)
The steps and any description are KEGG's general ones. This genome's genes are matched to them by orthology.
Only part of this genome's gene assignments is listed here.

## KDO2-lipid A biosynthesis, Raetz pathway, LpxL-LpxM type (module M00060, complete in this genome)
Step 3: UDP-3-O-(3-hydroxytetradecanoyl)-D-glucosamine <=> UDP-2,3-bis(3-hydroxytetradecanoyl)glucosamine. UDP-3-O-(3-hydroxytetradecanoyl)-D-glucosamine + (3R)-3-Hydroxytetradecanoyl-[acyl-carrier protein] <=> UDP-2,3-bis(3-hydroxytetradecanoyl)glucosamine + Acyl-carrier protein (R04550, EC 2.3.1.191). Catalysed by UDP-3-O-[3-hydroxymyristoyl] glucosamine N-acyltransferase: lpxD (LDL57_03615).
Step 4: UDP-2,3-bis(3-hydroxytetradecanoyl)glucosamine <=> Lipid X. UDP-2,3-bis(3-hydroxytetradecanoyl)glucosamine + H2O <=> UMP + Lipid X (R04549, EC 3.6.1.54). Catalysed by UDP-2,3-diacylglucosamine hydrolase: lpxH (LDL57_12475).
Step 5: UDP-2,3-bis(3-hydroxytetradecanoyl)glucosamine + Lipid X <=> Lipid A disaccharide. UDP-2,3-bis(3-hydroxytetradecanoyl)glucosamine + Lipid X <=> UDP + Lipid A disaccharide (R04606, EC 2.4.1.182). Catalysed by lipid-A-disaccharide synthase: lpxB (LDL57_03600).
Step 6: Lipid A disaccharide <=> 2,3,2'3'-Tetrakis(3-hydroxytetradecanoyl)-D-glucosaminyl-1,6-beta-D-glucosamine 1,4'-bisphosphate. ATP + Lipid A disaccharide <=> ADP + 2,3,2'3'-Tetrakis(3-hydroxytetradecanoyl)-D-glucosaminyl-1,6-beta-D-glucosamine 1,4'-bisphosphate (R04657, EC 2.7.1.130). Catalysed by tetraacyldisaccharide 4'-kinase: lpxK (LDL57_10175).
Step 7: 2,3,2'3'-Tetrakis(3-hydroxytetradecanoyl)-D-glucosaminyl-1,6-beta-D-glucosamine 1,4'-bisphosphate <=> 3-Deoxy-D-manno-octulosonyl-lipid IV(A). 2,3,2'3'-Tetrakis(3-hydroxytetradecanoyl)-D-glucosaminyl-1,6-beta-D-glucosamine 1,4'-bisphosphate + CMP-3-deoxy-D-manno-octulosonate <=> 3-Deoxy-D-manno-octulosonyl-lipid IV(A) + CMP (R04658, EC 2.4.99.12). Catalysed by 3-deoxy-D-manno-octulosonic-acid transferase: waaA (LDL57_00525).
Step 8: 3-Deoxy-D-manno-octulosonyl-lipid IV(A) <=> KDO2-lipid IVA. 3-Deoxy-D-manno-octulosonyl-lipid IV(A) + CMP-3-deoxy-D-manno-octulosonate <=> KDO2-lipid IVA + CMP (R05074, EC 2.4.99.13). Catalysed by 3-deoxy-D-manno-octulosonic-acid transferase: waaA.
Step 9: KDO2-lipid IVA <=> Lauroyl-KDO2-lipid IV(A). Dodecanoyl-[acyl-carrier protein] + KDO2-lipid IVA <=> Lauroyl-KDO2-lipid IV(A) + Acyl-carrier protein (R05146, EC 2.3.1.241). Catalysed by Kdo2-lipid IVA lauroyltransferase/acyltransferase: LDL57_09880.
Step 10: Lauroyl-KDO2-lipid IV(A) <=> KDO2-lipid A. Tetradecanoyl-[acp] + Lauroyl-KDO2-lipid IV(A) <=> KDO2-lipid A + Acyl-carrier protein (R05075, EC 2.3.1.243). Catalysed by lauroyl-Kdo2-lipid IVA myristoyltransferase: lpxM (LDL57_08255).

## Heme biosynthesis, plants and bacteria, glutamate => heme (module M00121, complete in this genome)
Step 1: L-Glutamate <=> L-Glutamyl-tRNA(Glu). tRNA(Glu) + L-Glutamate + ATP <=> L-Glutamyl-tRNA(Glu) + Diphosphate + AMP (R05578, EC 6.1.1.17). Catalysed by glutamyl-tRNA synthetase: gltX (LDL57_04615).
Step 2: L-Glutamyl-tRNA(Glu) <=> (S)-4-Amino-5-oxopentanoate. L-Glutamyl-tRNA(Glu) + NADPH + H+ <=> (S)-4-Amino-5-oxopentanoate + tRNA(Glu) + NADP+ (R04109, EC 1.2.1.70). Catalysed by glutamyl-tRNA reductase: hemA (LDL57_08840).
Step 3: (S)-4-Amino-5-oxopentanoate <=> 5-Aminolevulinate. 5-Aminolevulinate <=> (S)-4-Amino-5-oxopentanoate (R02272, EC 5.4.3.8). Catalysed by glutamate-1-semialdehyde 2,1-aminomutase: hemL (LDL57_03165).
Step 4: 5-Aminolevulinate <=> Porphobilinogen. 2 5-Aminolevulinate <=> Porphobilinogen + 2 H2O (R00036, EC 4.2.1.24). Catalysed by porphobilinogen synthase: hemB (LDL57_02970).
Step 5: Porphobilinogen <=> Hydroxymethylbilane. 4 Porphobilinogen + H2O <=> Hydroxymethylbilane + 4 Ammonia (R00084, EC 2.5.1.61). Catalysed by hydroxymethylbilane synthase: hemC (LDL57_01040).
Step 6: Hydroxymethylbilane <=> Uroporphyrinogen III. Hydroxymethylbilane <=> Uroporphyrinogen III + H2O (R03165, EC 4.2.1.75). Catalysed by uroporphyrinogen-III synthase: hemD (LDL57_01035).
Step 7: Uroporphyrinogen III <=> Coproporphyrinogen III. Uroporphyrinogen III <=> Coproporphyrinogen III + 4 CO2 (R03197, EC 4.1.1.37). Catalysed by uroporphyrinogen decarboxylase: hemE (LDL57_14675).
Step 8: Coproporphyrinogen III <=> Protoporphyrinogen IX. Coproporphyrinogen III + 2 S-Adenosyl-L-methionine <=> Protoporphyrinogen IX + 2 CO2 + 2 L-Methionine + 2 5'-Deoxyadenosine (R06895, EC 1.3.98.3). Catalysed by oxygen-independent coproporphyrinogen III oxidase: hemN (LDL57_00765).
Step 9: Protoporphyrinogen IX <=> Protoporphyrin. Protoporphyrinogen IX + 3 Quinone <=> Protoporphyrin + 3 Hydroquinone (R09489, EC 1.3.5.3). Catalysed by menaquinone-dependent protoporphyrinogen oxidase: hemG (LDL57_13160).
Step 10: Protoporphyrin <=> Heme. Protoporphyrin + Fe2+ <=> Heme + 2 H+ (R00310, EC 4.98.1.1). Catalysed by protoporphyrin/coproporphyrin ferrochelatase: hemH (LDL57_12555).

## Pimeloyl-ACP biosynthesis, BioC-BioH pathway, malonyl-ACP => pimeloyl-ACP (module M00572, complete in this genome)
Step 1: Malonyl-[acyl-carrier protein] <=> Malonyl-[acp] methyl ester. S-Adenosyl-L-methionine + Malonyl-[acyl-carrier protein] <=> S-Adenosyl-L-homocysteine + Malonyl-[acp] methyl ester (R09543, EC 2.1.1.197). Catalysed by malonyl-CoA O-methyltransferase: bioC (LDL57_09480).
Step 2: Malonyl-[acp] methyl ester <=> 3-Ketoglutaryl-[acp] methyl ester. Malonyl-[acp] methyl ester + Malonyl-[acyl-carrier protein] <=> 3-Ketoglutaryl-[acp] methyl ester + CO2 + Acyl-carrier protein (R10115, EC 2.3.1.179, 2.3.1.41). Catalysed by 3-oxoacyl-[acyl-carrier-protein] synthase I: fabB; 3-oxoacyl-[acyl-carrier-protein] synthase II: fabF.
Step 3: 3-Ketoglutaryl-[acp] methyl ester <=> 3-Hydroxyglutaryl-[acp] methyl ester. 3-Ketoglutaryl-[acp] methyl ester + NADPH + H+ <=> 3-Hydroxyglutaryl-[acp] methyl ester + NADP+ (R10116, EC 1.1.1.100). Catalysed by 3-oxoacyl-[acyl-carrier protein] reductase: fabG.
Step 4: 3-Hydroxyglutaryl-[acp] methyl ester <=> Enoylglutaryl-[acp] methyl ester. 3-Hydroxyglutaryl-[acp] methyl ester <=> Enoylglutaryl-[acp] methyl ester + H2O (R10117, EC 4.2.1.59). Catalysed by 3-hydroxyacyl-[acyl-carrier-protein] dehydratase: fabZ.
Step 5: Enoylglutaryl-[acp] methyl ester <=> Glutaryl-[acp] methyl ester. Enoylglutaryl-[acp] methyl ester + NADPH + H+ <=> Glutaryl-[acp] methyl ester + NADP+ (R10118, EC 1.3.1.10). Catalysed by enoyl-[acyl-carrier protein] reductase I: fabI.
Step 6: Glutaryl-[acp] methyl ester <=> 3-Ketopimeloyl-[acp] methyl ester. Glutaryl-[acp] methyl ester + Malonyl-[acyl-carrier protein] <=> 3-Ketopimeloyl-[acp] methyl ester + CO2 + Acyl-carrier protein (R10119, EC 2.3.1.179, 2.3.1.41). Catalysed by 3-oxoacyl-[acyl-carrier-protein] synthase I: fabB; 3-oxoacyl-[acyl-carrier-protein] synthase II: fabF.
Step 7: 3-Ketopimeloyl-[acp] methyl ester <=> 3-Hydroxypimeloyl-[acp] methyl ester. 3-Ketopimeloyl-[acp] methyl ester + NADPH + H+ <=> 3-Hydroxypimeloyl-[acp] methyl ester + NADP+ (R10120, EC 1.1.1.100). Catalysed by 3-oxoacyl-[acyl-carrier protein] reductase: fabG.
Step 8: 3-Hydroxypimeloyl-[acp] methyl ester <=> Enoylpimeloyl-[acp] methyl ester. 3-Hydroxypimeloyl-[acp] methyl ester <=> Enoylpimeloyl-[acp] methyl ester + H2O (R10121, EC 4.2.1.59). Catalysed by 3-hydroxyacyl-[acyl-carrier-protein] dehydratase: fabZ.
Step 9: Enoylpimeloyl-[acp] methyl ester <=> Pimeloyl-[acyl-carrier protein] methyl ester. Enoylpimeloyl-[acp] methyl ester + NADPH + H+ <=> Pimeloyl-[acyl-carrier protein] methyl ester + NADP+ (R10122, EC 1.3.1.10). Catalysed by enoyl-[acyl-carrier protein] reductase I: fabI.
Step 10: Pimeloyl-[acyl-carrier protein] methyl ester <=> Pimeloyl-[acyl-carrier protein]. Pimeloyl-[acyl-carrier protein] methyl ester + H2O <=> Pimeloyl-[acyl-carrier protein] + Methanol (R09725, EC 3.1.1.85). Catalysed by pimeloyl-[acyl-carrier protein] methyl ester esterase: bioH (LDL57_00675).

## Riboflavin biosynthesis, plants and bacteria, GTP => riboflavin/FMN/FAD (module M00125, complete in this genome)
Step 1: GTP <=> 2,5-Diamino-6-(5-phospho-D-ribosylamino)pyrimidin-4(3H)-one. GTP + 4 H2O <=> Formate + 2,5-Diamino-6-(5-phospho-D-ribosylamino)pyrimidin-4(3H)-one + 2 Orthophosphate (R00425, EC 3.5.4.25). Catalysed by GTP cyclohydrolase II: ribA (LDL57_07790).
Step 2: 2,5-Diamino-6-(5-phospho-D-ribosylamino)pyrimidin-4(3H)-one <=> 5-Amino-6-(5'-phosphoribosylamino)uracil. 2,5-Diamino-6-(5-phospho-D-ribosylamino)pyrimidin-4(3H)-one + H2O <=> 5-Amino-6-(5'-phosphoribosylamino)uracil + Ammonia (R03459, EC 3.5.4.26). Catalysed by diaminohydroxyphosphoribosylaminopyrimidine deaminase / 5-amino-6-(5-phosphoribosylamino)uracil reductase: ribD (LDL57_12790).
Step 3: 5-Amino-6-(5'-phosphoribosylamino)uracil <=> 5-Amino-6-(5'-phospho-D-ribitylamino)uracil. 5-Amino-6-(5'-phospho-D-ribitylamino)uracil + NADP+ <=> 5-Amino-6-(5'-phosphoribosylamino)uracil + NADPH + H+ (R03458, EC 1.1.1.193). Catalysed by diaminohydroxyphosphoribosylaminopyrimidine deaminase / 5-amino-6-(5-phosphoribosylamino)uracil reductase: ribD.
Step 4: 5-Amino-6-(5'-phospho-D-ribitylamino)uracil <=> 5-Amino-6-(1-D-ribitylamino)uracil. 5-Amino-6-(5'-phospho-D-ribitylamino)uracil + H2O <=> 5-Amino-6-(1-D-ribitylamino)uracil + Orthophosphate (R07280, EC 3.1.3.104). Catalysed by FMN hydrolase / 5-amino-6-(5-phospho-D-ribitylamino)uracil phosphatase: yigB (LDL57_01075).
Step 5: New starting compound: D-Ribulose 5-phosphate <=> L-3,4-Dihydroxybutan-2-one 4-phosphate. D-Ribulose 5-phosphate <=> L-3,4-Dihydroxybutan-2-one 4-phosphate + Formate (R07281, EC 4.1.99.12). Catalysed by 3,4-dihydroxy 2-butanone 4-phosphate synthase: ribB (LDL57_03975).
Step 6: 5-Amino-6-(1-D-ribitylamino)uracil + L-3,4-Dihydroxybutan-2-one 4-phosphate <=> 6,7-Dimethyl-8-(D-ribityl)lumazine. 5-Amino-6-(1-D-ribitylamino)uracil + L-3,4-Dihydroxybutan-2-one 4-phosphate <=> 6,7-Dimethyl-8-(D-ribityl)lumazine + 2 H2O + Orthophosphate (R04457, EC 2.5.1.78). Catalysed by 6,7-dimethyl-8-ribityllumazine synthase: ribE (LDL57_12785).
Step 7: 6,7-Dimethyl-8-(D-ribityl)lumazine <=> Riboflavin. 2 6,7-Dimethyl-8-(D-ribityl)lumazine <=> Riboflavin + 5-Amino-6-(1-D-ribitylamino)uracil (R00066, EC 2.5.1.9). Catalysed by riboflavin synthase: LDL57_08765.
Step 8: Riboflavin <=> FMN. ATP + Riboflavin <=> ADP + FMN (R00549, EC 2.7.1.26). Catalysed by riboflavin kinase / FMN adenylyltransferase: ribF (LDL57_12910).
Step 9: FMN <=> FAD. ATP + FMN <=> Diphosphate + FAD (R00161, EC 2.7.7.2). Catalysed by riboflavin kinase / FMN adenylyltransferase: ribF.

## Menaquinone biosynthesis, chorismate (+ polyprenyl-PP) => menaquinol (module M00116, complete in this genome)
Step 1: Chorismate <=> Isochorismate (R01717, EC 5.4.4.2). Catalysed by menaquinone-specific isochorismate synthase: LDL57_05415.
Step 2: Isochorismate <=> 2-Succinyl-5-enolpyruvyl-6-hydroxy-3-cyclohexene-1-carboxylate. Isochorismate + 2-Oxoglutarate <=> 2-Succinyl-5-enolpyruvyl-6-hydroxy-3-cyclohexene-1-carboxylate + CO2 (R08165, EC 2.2.1.9). Catalysed by 2-succinyl-5-enolpyruvyl-6-hydroxy-3-cyclohexene-1-carboxylate synthase: menD (LDL57_05420).
Step 3: 2-Succinyl-5-enolpyruvyl-6-hydroxy-3-cyclohexene-1-carboxylate <=> (1R,6R)-6-Hydroxy-2-succinylcyclohexa-2,4-diene-1-carboxylate. 2-Succinyl-5-enolpyruvyl-6-hydroxy-3-cyclohexene-1-carboxylate <=> (1R,6R)-6-Hydroxy-2-succinylcyclohexa-2,4-diene-1-carboxylate + Pyruvate (R08166, EC 4.2.99.20). Catalysed by 2-succinyl-6-hydroxy-2,4-cyclohexadiene-1-carboxylate synthase: menH (LDL57_05425).
Step 4: (1R,6R)-6-Hydroxy-2-succinylcyclohexa-2,4-diene-1-carboxylate <=> 2-Succinylbenzoate. 2-Succinylbenzoate + H2O <=> (1R,6R)-6-Hydroxy-2-succinylcyclohexa-2,4-diene-1-carboxylate (R04031, EC 4.2.1.113). Catalysed by o-succinylbenzoate synthase: menC (LDL57_05435).
Step 5: 2-Succinylbenzoate <=> 2-Succinylbenzoyl-CoA. ATP + 2-Succinylbenzoate + CoA <=> AMP + Diphosphate + 2-Succinylbenzoyl-CoA (R04030, EC 6.2.1.26). Catalysed by o-succinylbenzoate---CoA ligase: menE (LDL57_05440).
Step 6: 2-Succinylbenzoyl-CoA <=> 1,4-Dihydroxy-2-naphthoyl-CoA. 2-Succinylbenzoyl-CoA <=> 1,4-Dihydroxy-2-naphthoyl-CoA + H2O (R07263, EC 4.1.3.36). Catalysed by naphthoate synthase: menB (LDL57_05430).
Step 7: 1,4-Dihydroxy-2-naphthoyl-CoA <=> 1,4-Dihydroxy-2-naphthoate. 1,4-Dihydroxy-2-naphthoyl-CoA + H2O <=> 1,4-Dihydroxy-2-naphthoate + CoA (R07262, EC 3.1.2.28). Catalysed by 1,4-dihydroxy-2-naphthoyl-CoA hydrolase: LDL57_07335.
Step 8: 1,4-Dihydroxy-2-naphthoate + all-trans-Polyprenyl diphosphate <=> Demethylmenaquinol. all-trans-Polyprenyl diphosphate + 1,4-Dihydroxy-2-naphthoate <=> Demethylmenaquinol + Diphosphate + CO2 (R10757, EC 2.5.1.74). Catalysed by 1,4-dihydroxy-2-naphthoate polyprenyltransferase: LDL57_15230.
Step 9: Demethylmenaquinol <=> Menaquinol. Demethylmenaquinol + S-Adenosyl-L-methionine <=> Menaquinol + S-Adenosyl-L-homocysteine (R09736, EC 2.1.1.163). Catalysed by demethylmenaquinone methyltransferase / 2-methoxy-6-polyprenyl-1,4-benzoquinol methylase: ubiE (LDL57_13235).

## Ubiquinone biosynthesis, prokaryotes, chorismate (+ polyprenyl-PP) => ubiquinol (module M00117, complete in this genome)
Step 1: Chorismate <=> 4-Hydroxybenzoate. 4-Hydroxybenzoate + Pyruvate <=> Chorismate (R01302, EC 4.1.3.40). Catalysed by chorismate lyase: ubiC (LDL57_14305).
Step 2: 4-Hydroxybenzoate + all-trans-Polyprenyl diphosphate <=> 4-Hydroxy-3-polyprenylbenzoate. all-trans-Polyprenyl diphosphate + 4-Hydroxybenzoate <=> 4-Hydroxy-3-polyprenylbenzoate + Diphosphate (R05000, EC 2.5.1.39). Catalysed by 4-hydroxybenzoate polyprenyltransferase: ubiA (LDL57_14300).
Step 3: 4-Hydroxy-3-polyprenylbenzoate <=> 2-Polyprenylphenol. 2-Polyprenylphenol + CO2 <=> 4-Hydroxy-3-polyprenylbenzoate (R04985, EC 4.1.1.98). Catalysed by 4-hydroxy-3-polyprenylbenzoate decarboxylase: ubiD (LDL57_13195); flavin prenyltransferase: LDL57_04840.
Step 4: 2-Polyprenylphenol <=> 2-Polyprenyl-6-hydroxyphenol. 2-Polyprenylphenol + NADPH + H+ + Oxygen <=> 2-Polyprenyl-6-hydroxyphenol + NADP+ + H2O (R08768, EC 1.14.13.240). Catalysed by 2-polyprenylphenol 6-hydroxylase: ubiI (LDL57_11565).
Step 5: 2-Polyprenyl-6-hydroxyphenol <=> 2-Polyprenyl-6-methoxyphenol. 2-Polyprenyl-6-hydroxyphenol + S-Adenosyl-L-methionine <=> 2-Polyprenyl-6-methoxyphenol + S-Adenosyl-L-homocysteine (R08769, EC 2.1.1.222). Catalysed by 2-polyprenyl-6-hydroxyphenyl methylase / 3-demethylubiquinone-9 3-methyltransferase: ubiG (LDL57_05480).
Step 6: 2-Polyprenyl-6-methoxyphenol <=> 2-Methoxy-6-all-trans-polyprenyl-1,4-benzoquinol. 2-Polyprenyl-6-methoxyphenol + Oxygen <=> 2-Methoxy-6-all-trans-polyprenyl-1,4-benzoquinol + H2O (R12658, EC 1.14.13.-). Catalysed by 2-octaprenyl-6-methoxyphenol hydroxylase: ubiH (LDL57_11570).
Step 7: 2-Methoxy-6-all-trans-polyprenyl-1,4-benzoquinol <=> 5-Methoxy-2-methyl-3-(all-trans-polyprenyl)benzene-1,4-diol. S-Adenosyl-L-methionine + 2-Methoxy-6-all-trans-polyprenyl-1,4-benzoquinol <=> S-Adenosyl-L-homocysteine + 5-Methoxy-2-methyl-3-(all-trans-polyprenyl)benzene-1,4-diol (R09737, EC 2.1.1.201). Catalysed by demethylmenaquinone methyltransferase / 2-methoxy-6-polyprenyl-1,4-benzoquinol methylase: ubiE.
Step 8: 5-Methoxy-2-methyl-3-(all-trans-polyprenyl)benzene-1,4-diol <=> 3-Demethylubiquinol. 5-Methoxy-2-methyl-3-(all-trans-polyprenyl)benzene-1,4-diol + Reduced acceptor + Oxygen <=> 3-Demethylubiquinol + Acceptor + H2O (R12067, EC 1.14.99.60). Catalysed by 3-demethoxyubiquinol 3-hydroxylase: ubiF (LDL57_10805).
Step 9: 3-Demethylubiquinol <=> Ubiquinol. S-Adenosyl-L-methionine + 3-Demethylubiquinol <=> S-Adenosyl-L-homocysteine + Ubiquinol (R12657, EC 2.1.1.64). Catalysed by 2-polyprenyl-6-hydroxyphenyl methylase / 3-demethylubiquinone-9 3-methyltransferase: ubiG.

## Deoxyribonucleotide biosynthesis, ADP/GDP/CDP/UDP => dATP/dGTP/dCTP/dUTP (module M00053, complete in this genome)
Step 1: ADP <=> dADP. dADP + Thioredoxin disulfide + H2O <=> Thioredoxin + ADP (R02017, EC 1.17.4.1). Catalysed by ribonucleoside-diphosphate reductase alpha chain: nrdA (LDL57_05475), nrdE (LDL57_10925); ribonucleoside-diphosphate reductase beta chain: nrdB (LDL57_05470), nrdF (LDL57_10930).
Step 2: dADP <=> dATP. ATP + dADP <=> ADP + dATP (R01137, EC 2.7.4.6). Catalysed by nucleoside-diphosphate kinase: ndk (LDL57_04485).
Step 3: New starting compound: GDP <=> dGDP. dGDP + Thioredoxin disulfide + H2O <=> GDP + Thioredoxin (R02019, EC 1.17.4.1). Catalysed by ribonucleoside-diphosphate reductase alpha chain: nrdA, nrdE; ribonucleoside-diphosphate reductase beta chain: nrdB, nrdF.
Step 4: dGDP <=> dGTP. ATP + dGDP <=> ADP + dGTP (R01857, EC 2.7.4.6). Catalysed by nucleoside-diphosphate kinase: ndk.
Step 5: New starting compound: CDP <=> dCDP. dCDP + Thioredoxin disulfide + H2O <=> Thioredoxin + CDP (R02024, EC 1.17.4.1). Catalysed by ribonucleoside-diphosphate reductase alpha chain: nrdA, nrdE; ribonucleoside-diphosphate reductase beta chain: nrdB, nrdF.
Step 6: dCDP <=> dCTP. ATP + dCDP <=> ADP + dCTP (R02326, EC 2.7.4.6). Catalysed by nucleoside-diphosphate kinase: ndk.
Step 7: New starting compound: UDP <=> dUDP. dUDP + Thioredoxin disulfide + H2O <=> Thioredoxin + UDP (R02018, EC 1.17.4.1). Catalysed by ribonucleoside-diphosphate reductase alpha chain: nrdA, nrdE; ribonucleoside-diphosphate reductase beta chain: nrdB, nrdF.
Step 8: dUDP <=> dUTP. ATP + dUDP <=> ADP + dUTP (R02331, EC 2.7.4.6). Catalysed by nucleoside-diphosphate kinase: ndk.

## Gluconeogenesis, oxaloacetate => fructose-6P (module M00003, complete in this genome)
Step 1: Oxaloacetate <=> Phosphoenolpyruvate. ATP + Oxaloacetate <=> ADP + Phosphoenolpyruvate + CO2 (R00341, EC 4.1.1.49). Catalysed by phosphoenolpyruvate carboxykinase (ATP): pckA (LDL57_00245).
Step 2: Phosphoenolpyruvate <=> 2-Phospho-D-glycerate. 2-Phospho-D-glycerate <=> Phosphoenolpyruvate + H2O (R00658, EC 4.2.1.11). Catalysed by enolase 1/2/3: eno (LDL57_03125).
Step 3: 2-Phospho-D-glycerate <=> 3-Phospho-D-glycerate (R01518, EC 5.4.2.11). Catalysed by 2,3-bisphosphoglycerate-dependent phosphoglycerate mutase: gpmA (LDL57_10510); 2,3-bisphosphoglycerate-dependent phosphoglycerate mutase: gpmB (LDL57_13020).
Step 4: 3-Phospho-D-glycerate <=> 3-Phospho-D-glyceroyl phosphate. ATP + 3-Phospho-D-glycerate <=> ADP + 3-Phospho-D-glyceroyl phosphate (R01512, EC 2.7.2.3). Catalysed by phosphoglycerate kinase: pgk (LDL57_03070).
Step 5: 3-Phospho-D-glyceroyl phosphate <=> D-Glyceraldehyde 3-phosphate. D-Glyceraldehyde 3-phosphate + Orthophosphate + NAD+ <=> 3-Phospho-D-glyceroyl phosphate + NADH + H+ (R01061, EC 1.2.1.12). Catalysed by glyceraldehyde 3-phosphate dehydrogenase (phosphorylating): gapA (LDL57_07590).
Step 6: D-Glyceraldehyde 3-phosphate <=> Glycerone phosphate (R01015, EC 5.3.1.1). Catalysed by triosephosphate isomerase (TIM): tpiA (LDL57_15285).
Step 7: Glycerone phosphate + D-Glyceraldehyde 3-phosphate <=> D-Fructose 1,6-bisphosphate. D-Fructose 1,6-bisphosphate <=> Glycerone phosphate + D-Glyceraldehyde 3-phosphate (R01068, EC 4.1.2.13). Catalysed by fructose-bisphosphate aldolase, class II: fbaA (LDL57_03065); fructose-bisphosphate aldolase, class I: fbaB (LDL57_07060).
Step 8: D-Fructose 1,6-bisphosphate <=> D-Fructose 6-phosphate. D-Fructose 1,6-bisphosphate + H2O <=> D-Fructose 6-phosphate + Orthophosphate (R00762, EC 3.1.3.11). Catalysed by fructose-1,6-bisphosphatase I: fbp (LDL57_01275).

## PreQ1 biosynthesis, GTP => 7-Aminomethyl-7-deazaguanine (module M00988, complete in this genome)
Step 1: GTP <=> Formamidopyrimidine nucleoside triphosphate. Reaction R00428 (folE), as in step 1 of module M00126.
Step 2: Formamidopyrimidine nucleoside triphosphate <=> 2,5-Diaminopyrimidine nucleoside triphosphate. Reaction R05046 (folE), as in step 2 of module M00126.
Step 3: 2,5-Diaminopyrimidine nucleoside triphosphate <=> 2,5-Diamino-6-(5'-triphosphoryl-3',4'-trihydroxy-2'-oxopentyl)-amino-4-oxopyrimidine. Reaction R05048 (folE), as in step 3 of module M00126.
Step 4: 2,5-Diamino-6-(5'-triphosphoryl-3',4'-trihydroxy-2'-oxopentyl)-amino-4-oxopyrimidine <=> 7,8-Dihydroneopterin 3'-triphosphate. Reaction R04639 (folE), as in step 4 of module M00126.
Step 5: 7,8-Dihydroneopterin 3'-triphosphate <=> 6-Carboxy-5,6,7,8-tetrahydropterin. 7,8-Dihydroneopterin 3'-triphosphate + H2O <=> 6-Carboxy-5,6,7,8-tetrahydropterin + Acetaldehyde + Triphosphate (R09959, EC 4.1.2.50). Catalysed by 6-pyruvoyltetrahydropterin/6-carboxytetrahydropterin synthase: queD (LDL57_03480).
Step 6: 6-Carboxy-5,6,7,8-tetrahydropterin <=> 7-Carboxy-7-carbaguanine. 6-Carboxy-5,6,7,8-tetrahydropterin <=> 7-Carboxy-7-carbaguanine + Ammonia (R10002, EC 4.3.99.3). Catalysed by 7-carboxy-7-deazaguanine synthase: queE (LDL57_03485).
Step 7: 7-Carboxy-7-carbaguanine <=> 7-Cyano-7-carbaguanine. 2 ATP + Ammonia + 7-Carboxy-7-carbaguanine <=> 2 AMP + 2 Diphosphate + 7-Cyano-7-carbaguanine (R09978, EC 6.3.4.20). Catalysed by 7-cyano-7-deazaguanine synthase: queC (LDL57_12650).
Step 8: 7-Cyano-7-carbaguanine <=> 7-Aminomethyl-7-carbaguanine. 7-Aminomethyl-7-carbaguanine + 2 NADP+ <=> 7-Cyano-7-carbaguanine + 2 NADPH + 2 H+ (R07605, EC 1.7.1.13). Catalysed by 7-cyano-7-deazaguanine reductase: queF (LDL57_03705).

## Shikimate pathway, phosphoenolpyruvate + erythrose-4P => chorismate (module M00022, complete in this genome)
Step 1: Phosphoenolpyruvate + D-Erythrose 4-phosphate <=> 2-Dehydro-3-deoxy-D-arabino-heptonate 7-phosphate. Phosphoenolpyruvate + D-Erythrose 4-phosphate + H2O <=> 2-Dehydro-3-deoxy-D-arabino-heptonate 7-phosphate + Orthophosphate (R01826, EC 2.5.1.54). Catalysed by 3-deoxy-7-phosphoheptulonate synthase: LDL57_07280, aroG (LDL57_10515).
Step 2: 2-Dehydro-3-deoxy-D-arabino-heptonate 7-phosphate <=> 3-Dehydroquinate. 2-Dehydro-3-deoxy-D-arabino-heptonate 7-phosphate <=> 3-Dehydroquinate + Orthophosphate (R03083, EC 4.2.3.4). Catalysed by 3-dehydroquinate synthase: aroB (LDL57_00190).
Step 3: 3-Dehydroquinate <=> 3-Dehydroshikimate. 3-Dehydroquinate <=> 3-Dehydroshikimate + H2O (R03084, EC 4.2.1.10). Catalysed by 3-dehydroquinate dehydratase II: aroQ (LDL57_14010).
Step 4: 3-Dehydroshikimate <=> Shikimate. Shikimate + NADP+ <=> 3-Dehydroshikimate + NADPH + H+ (R02413, EC 1.1.1.25). Catalysed by shikimate dehydrogenase: aroE (LDL57_14380).
Step 5: Shikimate <=> Shikimate 3-phosphate. ATP + Shikimate <=> ADP + Shikimate 3-phosphate (R02412, EC 2.7.1.71). Catalysed by shikimate kinase: aroK (LDL57_00195), aroL (LDL57_02480).
Step 6: Shikimate 3-phosphate <=> 5-O-(1-Carboxyvinyl)-3-phosphoshikimate. Phosphoenolpyruvate + Shikimate 3-phosphate <=> Orthophosphate + 5-O-(1-Carboxyvinyl)-3-phosphoshikimate (R03460, EC 2.5.1.19). Catalysed by 3-phosphoshikimate 1-carboxyvinyltransferase: aroA (LDL57_10205).
Step 7: 5-O-(1-Carboxyvinyl)-3-phosphoshikimate <=> Chorismate. 5-O-(1-Carboxyvinyl)-3-phosphoshikimate <=> Chorismate + Orthophosphate (R01714, EC 4.2.3.5). Catalysed by chorismate synthase: aroC (LDL57_04755).

## Pyridoxal phosphate biosynthesis, erythrose-4P => pyridoxal-P (module M00124, complete in this genome)
Step 1: D-Erythrose 4-phosphate <=> 4-Phospho-D-erythronate. D-Erythrose 4-phosphate + NAD+ + H2O <=> 4-Phospho-D-erythronate + NADH + H+ (R01825, EC 1.2.1.72). Catalysed by D-erythrose 4-phosphate dehydrogenase: epd (LDL57_03075).
Step 2: 4-Phospho-D-erythronate <=> 2-Oxo-3-hydroxy-4-phosphobutanoate. 4-Phospho-D-erythronate + NAD+ <=> 2-Oxo-3-hydroxy-4-phosphobutanoate + NADH + H+ (R04210, EC 1.1.1.290). Catalysed by erythronate-4-phosphate dehydrogenase: pdxB (LDL57_04795).
Step 3: 2-Oxo-3-hydroxy-4-phosphobutanoate <=> O-Phospho-4-hydroxy-L-threonine. O-Phospho-4-hydroxy-L-threonine + 2-Oxoglutarate <=> 2-Oxo-3-hydroxy-4-phosphobutanoate + L-Glutamate (R05085, EC 2.6.1.52). Catalysed by phosphoserine aminotransferase: serC (LDL57_10210).
Step 4: O-Phospho-4-hydroxy-L-threonine <=> 2-Amino-3-oxo-4-phosphonooxybutyrate. O-Phospho-4-hydroxy-L-threonine + NAD+ <=> 2-Amino-3-oxo-4-phosphonooxybutyrate + NADH + H+ (R05681, EC 1.1.1.262). Catalysed by 4-hydroxythreonine-4-phosphate dehydrogenase: pdxA (LDL57_03885).
Step 5: 2-Amino-3-oxo-4-phosphonooxybutyrate <=> 3-Amino-2-oxopropyl phosphate. 2-Amino-3-oxo-4-phosphonooxybutyrate <=> 3-Amino-2-oxopropyl phosphate + CO2 (R07406, EC 1.1.1.262). Catalysed by 4-hydroxythreonine-4-phosphate dehydrogenase: pdxA.
Step 6: 3-Amino-2-oxopropyl phosphate <=> Pyridoxine phosphate. 3-Amino-2-oxopropyl phosphate + 1-Deoxy-D-xylulose 5-phosphate <=> Pyridoxine phosphate + Orthophosphate + 2 H2O (R05838, EC 2.6.99.2). Catalysed by pyridoxine 5-phosphate synthase: pdxJ (LDL57_04345).
Step 7: Pyridoxine phosphate <=> Pyridoxal phosphate. Pyridoxine phosphate + Oxygen <=> Hydrogen peroxide + Pyridoxal phosphate (R00278, EC 1.4.3.5). Catalysed by pyridoxamine 5'-phosphate oxidase: pdxH (LDL57_07425).

## UDP-MurNAc biosynthesis, Fru-6P => UDP-MurNAc (module M00995, complete in this genome)
Step 1: D-Fructose 6-phosphate <=> D-Glucosamine 6-phosphate. L-Glutamine + D-Fructose 6-phosphate <=> L-Glutamate + D-Glucosamine 6-phosphate (R00768, EC 2.6.1.16). Catalysed by glutamine---fructose-6-phosphate transaminase (isomerizing): glmS (LDL57_00035).
Step 2: D-Glucosamine 6-phosphate <=> alpha-D-Glucosamine 1-phosphate. alpha-D-Glucosamine 1-phosphate <=> D-Glucosamine 6-phosphate (R02060, EC 5.4.2.10). Catalysed by phosphoglucosamine mutase: glmM (LDL57_01350).
Step 3: alpha-D-Glucosamine 1-phosphate <=> N-Acetyl-alpha-D-glucosamine 1-phosphate. Acetyl-CoA + alpha-D-Glucosamine 1-phosphate <=> CoA + N-Acetyl-alpha-D-glucosamine 1-phosphate (R05332, EC 2.3.1.157). Catalysed by bifunctional UDP-N-acetylglucosamine pyrophosphorylase / glucosamine-1-phosphate N-acetyltransferase: glmU (LDL57_00040).
Step 4: N-Acetyl-alpha-D-glucosamine 1-phosphate <=> UDP-N-acetyl-alpha-D-glucosamine. UTP + N-Acetyl-alpha-D-glucosamine 1-phosphate <=> Diphosphate + UDP-N-acetyl-alpha-D-glucosamine (R00416, EC 2.7.7.23). Catalysed by bifunctional UDP-N-acetylglucosamine pyrophosphorylase / glucosamine-1-phosphate N-acetyltransferase: glmU.
Step 5: UDP-N-acetyl-alpha-D-glucosamine <=> UDP-N-acetyl-3-(1-carboxyvinyl)-D-glucosamine. Phosphoenolpyruvate + UDP-N-acetyl-alpha-D-glucosamine <=> UDP-N-acetyl-3-(1-carboxyvinyl)-D-glucosamine + Orthophosphate (R00660, EC 2.5.1.7). Catalysed by UDP-N-acetylglucosamine 1-carboxyvinyltransferase: murA (LDL57_13860).
Step 6: UDP-N-acetyl-3-(1-carboxyvinyl)-D-glucosamine <=> UDP-N-acetylmuramate. UDP-N-acetylmuramate + NAD+ <=> UDP-N-acetyl-3-(1-carboxyvinyl)-D-glucosamine + NADH + H+ (R03191, EC 1.3.1.98). Catalysed by UDP-N-acetylmuramate dehydrogenase: murB (LDL57_14620). Alternatively: UDP-N-acetylmuramate + NADP+ <=> UDP-N-acetyl-3-(1-carboxyvinyl)-D-glucosamine + NADPH + H+ (R03192, EC 1.3.1.98). Catalysed by UDP-N-acetylmuramate dehydrogenase: murB.

## Tryptophan biosynthesis, chorismate => tryptophan (module M00023, complete in this genome)
Step 1: Chorismate <=> Anthranilate. Chorismate + Ammonia <=> Anthranilate + Pyruvate + H2O (R00985, EC 4.1.3.27). Catalysed by anthranilate synthase component I: LDL57_07735; anthranilate synthase component II: LDL57_07730. Alternatively: Chorismate + L-Glutamine <=> Anthranilate + Pyruvate + L-Glutamate (R00986, EC 4.1.3.27). Catalysed by anthranilate synthase component I: LDL57_07735; anthranilate synthase component II: LDL57_07730.
Step 2: Anthranilate <=> N-(5-Phospho-D-ribosyl)anthranilate. N-(5-Phospho-D-ribosyl)anthranilate + Diphosphate <=> Anthranilate + 5-Phospho-alpha-D-ribose 1-diphosphate (R01073, EC 2.4.2.18). Catalysed by anthranilate phosphoribosyltransferase: trpD (LDL57_07725).
Step 3: N-(5-Phospho-D-ribosyl)anthranilate <=> 1-(2-Carboxyphenylamino)-1-deoxy-D-ribulose 5-phosphate (R03509, EC 5.3.1.24). Catalysed by indole-3-glycerol phosphate synthase / phosphoribosylanthranilate isomerase: trpCF (LDL57_07720).
Step 4: 1-(2-Carboxyphenylamino)-1-deoxy-D-ribulose 5-phosphate <=> Indoleglycerol phosphate. 1-(2-Carboxyphenylamino)-1-deoxy-D-ribulose 5-phosphate <=> Indoleglycerol phosphate + CO2 + H2O (R03508, EC 4.1.1.48). Catalysed by indole-3-glycerol phosphate synthase / phosphoribosylanthranilate isomerase: trpCF.
Step 5: Indoleglycerol phosphate <=> L-Tryptophan. L-Serine + Indoleglycerol phosphate <=> L-Tryptophan + D-Glyceraldehyde 3-phosphate + H2O (R02722, EC 4.2.1.20). Catalysed by tryptophan synthase alpha chain: trpA (LDL57_07710); tryptophan synthase beta chain: trpB (LDL57_07715).

## De novo pyrimidine biosynthesis, glutamine (+ PRPP) => UMP (module M00051, complete in this genome)
Step 1: L-Glutamine <=> Carbamoyl phosphate. 2 ATP + L-Glutamine + HCO3- + H2O <=> 2 ADP + Orthophosphate + L-Glutamate + Carbamoyl phosphate (R00575, EC 6.3.5.5). Catalysed by carbamoyl-phosphate synthase large subunit: carB (LDL57_12875); carbamoyl-phosphate synthase small subunit: carA (LDL57_12880).
Step 2: Carbamoyl phosphate <=> N-Carbamoyl-L-aspartate. Carbamoyl phosphate + L-Aspartate <=> Orthophosphate + N-Carbamoyl-L-aspartate (R01397, EC 2.1.3.2). Catalysed by aspartate carbamoyltransferase catalytic subunit: pyrB (LDL57_01520); aspartate carbamoyltransferase regulatory subunit: pyrI (LDL57_01515).
Step 3: N-Carbamoyl-L-aspartate <=> (S)-Dihydroorotate. (S)-Dihydroorotate + H2O <=> N-Carbamoyl-L-aspartate (R01993, EC 3.5.2.3). Catalysed by dihydroorotase: pyrC (LDL57_09870), LDL57_13760.
Step 4: (S)-Dihydroorotate <=> Orotate. (S)-Dihydroorotate + Quinone <=> Orotate + Hydroquinone (R01868, EC 1.3.5.2). Catalysed by dihydroorotate dehydrogenase: pyrD (LDL57_10090).
Step 5: Orotate + 5-Phospho-alpha-D-ribose 1-diphosphate <=> Orotidine 5'-phosphate. Orotidine 5'-phosphate + Diphosphate <=> Orotate + 5-Phospho-alpha-D-ribose 1-diphosphate (R01870, EC 2.4.2.10). Catalysed by orotate phosphoribosyltransferase: pyrE (LDL57_00600).
Step 6: Orotidine 5'-phosphate <=> UMP. Orotidine 5'-phosphate <=> UMP + CO2 (R00965, EC 4.1.1.23). Catalysed by orotidine-5'-phosphate decarboxylase: pyrF (LDL57_07805).

## Threonine biosynthesis, aspartate => homoserine => threonine (module M00018, complete in this genome)
Step 1: L-Aspartate <=> 4-Phospho-L-aspartate. ATP + L-Aspartate <=> ADP + 4-Phospho-L-aspartate (R00480, EC 2.7.2.4). Catalysed by aspartate kinase: lysC (LDL57_14315); bifunctional aspartokinase / homoserine dehydrogenase 1: thrA (LDL57_12995); bifunctional aspartokinase / homoserine dehydrogenase 2: LDL57_15190.
Step 2: 4-Phospho-L-aspartate <=> L-Aspartate 4-semialdehyde. L-Aspartate 4-semialdehyde + Orthophosphate + NADP+ <=> 4-Phospho-L-aspartate + NADPH + H+ (R02291, EC 1.2.1.11). Catalysed by aspartate-semialdehyde dehydrogenase: asd (LDL57_00025).
Step 3: L-Aspartate 4-semialdehyde <=> L-Homoserine. L-Homoserine + NAD+ <=> L-Aspartate 4-semialdehyde + NADH + H+ (R01773, EC 1.1.1.3). Catalysed by bifunctional aspartokinase / homoserine dehydrogenase 1: thrA; bifunctional aspartokinase / homoserine dehydrogenase 2: LDL57_15190. Alternatively: L-Homoserine + NADP+ <=> L-Aspartate 4-semialdehyde + NADPH + H+ (R01775, EC 1.1.1.3). Catalysed by bifunctional aspartokinase / homoserine dehydrogenase 1: thrA; bifunctional aspartokinase / homoserine dehydrogenase 2: LDL57_15190.
Step 4: L-Homoserine <=> O-Phospho-L-homoserine. ATP + L-Homoserine <=> ADP + O-Phospho-L-homoserine (R01771, EC 2.7.1.39). Catalysed by homoserine kinase: thrB (LDL57_12990).
Step 5: O-Phospho-L-homoserine <=> L-Threonine. O-Phospho-L-homoserine + H2O <=> L-Threonine + Orthophosphate (R01466, EC 4.2.3.1). Catalysed by threonine synthase: thrC (LDL57_12985).
